One subsystem of Stanieria-Cyanosphaera (paromita98/RECONSTRUCTION-OF-GENOME-SCALE-METABOLIC-MODEL), a genome-scale metabolic model of Stanieria cyanosphaera: 55 reactions and 3 genes.

1. L-phenylalanine ammonia-lyase (trans-cinnamate-forming), EC 4.3.1.25, 4.3.1.24
   L-Phenylalanine → NH3 + (E)-Cinnamate  (cytosol)
   Genes: NC_019748_1_243890_245572

2. trans-Cinnamate:CoA ligase (AMP-forming), EC 6.2.1.12
   ATP + CoA + (E)-Cinnamate → PPi + H+ + AMP + Cinnamoyl-CoA  (cytosol)
   Genes: NC_019748_1_2945471_2947585

3. Butanoate:CoA ligase (AMP-forming), EC 6.2.1.3
   ATP + CoA + Butyrate → PPi + H+ + AMP + Butyryl-CoA  (cytosol)

4. 4-Coumarate:CoA ligase (AMP-forming), EC 6.2.1.12
   ATP + CoA + 4-Coumarate → PPi + H+ + AMP + 4-Coumaroyl-CoA  (cytosol)
   Genes: NC_019748_1_2945471_2947585

5. Caffeate:CoA ligase (AMP-forming), EC 6.2.1.12
   ATP + CoA + Caffeate → PPi + H+ + AMP + Caffeoyl-CoA  (cytosol)
   Genes: NC_019748_1_2945471_2947585

6. Ferulate:CoA ligase (AMP-forming), EC 6.2.1.34
   ATP + CoA + Ferulate → PPi + H+ + AMP + Feruloyl-CoA  (cytosol)
   Genes: NC_019748_1_245794_247245 or NC_019748_1_2945471_2947585

7. Feruloyl-CoA:tyramine N-(hydroxycinnamoyl)transferase, EC 2.3.1.110
   Tyramine + Feruloyl-CoA → H+ + CoA + N-Feruloyltyramine  (cytosol)

8. Sinapate:CoA ligase (AMP-forming), EC 6.2.1.12
   ATP + CoA + Sinapate → PPi + H+ + AMP + Sinapoyl-CoA  (cytosol)
   Genes: NC_019748_1_2945471_2947585

9. 4-coumarate:CoA ligase (AMP-forming), EC 6.2.1.12
   ATP + CoA + 5-Hydroxyferulate → PPi + AMP + 5-Hydroxyferuloyl-CoA  (cytosol)
   Genes: NC_019748_1_2945471_2947585

10. FACOAL140(ISO), EC 6.2.1.3
   ATP + CoA + fa1 → PPi + AMP + fa1coa  (cytosol)

11. FACOAL150(anteiso), EC 6.2.1.3
   ATP + CoA + fa4 → PPi + AMP + fa4coa  (cytosol)

12. FACOAL150(ISO), EC 6.2.1.3
   ATP + CoA + fa3 → PPi + AMP + fa3coa  (cytosol)

13. FACOAL160(ISO), EC 6.2.1.3
   ATP + CoA + fa6 → PPi + AMP + fa6coa  (cytosol)

14. FACOAL170(anteiso), EC 6.2.1.3
   ATP + CoA + fa12 → PPi + AMP + fa12coa  (cytosol)

15. FACOAL170(ISO), EC 6.2.1.3
   ATP + CoA + fa11 → PPi + AMP + fa11coa  (cytosol)

16. fatty-acid-CoA ligase (decanoate transport via vectoral Co-A coupling), EC 6.2.1.3
   ATP [cytosol] + CoA [cytosol] + H+ [extracellular space] + Decanoate [extracellular space] → PPi [cytosol] + 2 H+ [cytosol] + AMP [cytosol] + Decanoyl-CoA [cytosol]

17. decanoyl-CoA hydrolase, EC 3.1.2.2
   H2O + Decanoyl-CoA → H+ + CoA + Decanoate  (cytosol)

18. fatty-acid--CoA ligase (decanoate), peroxisomal, EC 6.2.1.3
   ATP + CoA + Decanoate → PPi + H+ + AMP + Decanoyl-CoA  (cytosol)

19. fatty-acid-CoA ligase (dodecanoate transport via vectoral Co-A coupling), EC 6.2.1.3
   ATP [cytosol] + CoA [cytosol] + H+ [extracellular space] + ddca [extracellular space] → PPi [cytosol] + 2 H+ [cytosol] + AMP [cytosol] + Lauroyl-CoA [cytosol]

20. lauroyl-CoA hydrolase, EC 3.1.2.2
   H2O + Lauroyl-CoA → H+ + CoA + ddca  (cytosol)

21. acyl-coenzyme A ligase, EC 6.2.1.3
   ATP + CoA + ddca → PPi + H+ + AMP + Lauroyl-CoA  (cytosol)

22. fatty-acid-CoA ligase (tetradecanoate transport via vectoral Co-A coupling), EC 6.2.1.3
   ATP [cytosol] + CoA [cytosol] + H+ [extracellular space] + Myristic acid [extracellular space] → PPi [cytosol] + 2 H+ [cytosol] + AMP [cytosol] + Myristoyl-CoA [cytosol]

23. myristoyl-CoA hydrolase, EC 3.1.2.2
   H2O + Myristoyl-CoA → H+ + CoA + Myristic acid  (cytosol)

24. acyl-coenzyme A ligase, EC 6.2.1.3
   ATP + CoA + Myristic acid → PPi + H+ + AMP + Myristoyl-CoA  (cytosol)

25. fatty-acid-CoA ligase (tetradecenoate transport via vectoral Co-A coupling), EC 6.2.1.3
   ATP [cytosol] + CoA [cytosol] + H+ [extracellular space] + tetradecenoate [extracellular space] → PPi [cytosol] + H+ [cytosol] + AMP [cytosol] + Tetradecenoyl-CoA [cytosol]

26. fatty-acid-CoA ligase (hexadecanoate transport via vectoral Co-A coupling), EC 6.2.1.3
   ATP [cytosol] + CoA [cytosol] + H+ [extracellular space] + Palmitate [extracellular space] → PPi [cytosol] + 2 H+ [cytosol] + AMP [cytosol] + Palmitoyl-CoA [cytosol]

27. Palmitoyl-CoA hydrolase, EC 3.1.2.2
   H2O + Palmitoyl-CoA → H+ + CoA + Palmitate  (cytosol)

28. Palmitate:CoA ligase (AMP-forming), EC 6.2.1.3
   ATP + CoA + Palmitate → PPi + H+ + AMP + Palmitoyl-CoA  (cytosol)

29. fatty-acid-CoA ligase (hexadecenoate transport via vectoral Co-A coupling), EC 6.2.1.3
   ATP [cytosol] + CoA [cytosol] + H+ [extracellular space] + hexadecenoate [extracellular space] → PPi [cytosol] + H+ [cytosol] + AMP [cytosol] + Hexadecenoyl-CoA [cytosol]

30. fatty-acid-CoA ligase (octadecanoate transport via vectoral Co-A coupling), EC 6.2.1.3
   ATP [cytosol] + CoA [cytosol] + H+ [extracellular space] + ocdca [extracellular space] → PPi [cytosol] + 2 H+ [cytosol] + AMP [cytosol] + strcoa [cytosol]

31. Stearoyl-CoA hydrolase, EC 3.1.2.2
   H2O + strcoa → H+ + CoA + ocdca  (cytosol)

32. acyl-coenzyme A ligase, EC 6.2.1.3
   ATP + CoA + ocdca → PPi + H+ + AMP + strcoa  (cytosol)

33. fatty-acid-CoA ligase (octadecenoate transport via vectoral Co-A coupling), EC 6.2.1.3
   ATP [cytosol] + CoA [cytosol] + H+ [extracellular space] + octadecenoate [extracellular space] → PPi [cytosol] + H+ [cytosol] + AMP [cytosol] + Octadecenoyl-CoA [cytosol]

34. fatty-acid-CoA ligase (hexanoate transport via vectoral Co-A coupling), EC 6.2.1.3
   ATP [cytosol] + CoA [cytosol] + H+ [extracellular space] + Hexanoate [extracellular space] → PPi [cytosol] + 2 H+ [cytosol] + AMP [cytosol] + Hexanoyl-CoA [cytosol]

35. fatty-acid-CoA ligase (octanoate transport via vectoral Co-A coupling), EC 6.2.1.3
   ATP [cytosol] + CoA [cytosol] + H+ [extracellular space] + octanoate [extracellular space] → PPi [cytosol] + 2 H+ [cytosol] + AMP [cytosol] + Octanoyl-CoA [cytosol]

36. octanoyl-CoA ligase, EC 6.2.1.3
   ATP + CoA + octanoate → PPi + H+ + AMP + Octanoyl-CoA  (cytosol)

37. fatty-acid--CoA ligase (octadecynoate), EC 6.2.1.3
   ATP + CoA + octadecynoate → PPi + AMP + Octadecynoyl-CoA  (cytosol)

38. fatty-acid--CoA ligase (Iso-C16:1), EC 6.2.1.3
   ATP + CoA + Fatty acid (Iso-C16:1) ⇌ PPi + H+ + AMP + Iso-C16:1 CoA  (cytosol)

39. fatty-acid--CoA ligase (anteiso-C17:1), EC 6.2.1.3
   ATP + CoA + Fatty acid (Anteiso-C17:1) ⇌ PPi + H+ + AMP + Anteiso-C17:1 CoA  (cytosol)

40. fatty-acid--CoA ligase (Iso-C17:1), EC 6.2.1.3
   ATP + CoA + Fatty acid (Iso-C17:1) ⇌ PPi + H+ + AMP + Iso-C17:1 CoA  (cytosol)

41. fatty-acid--CoA ligase (Iso-C14:0), EC 6.2.1.3
   ATP + CoA + fa1 → PPi + AMP + Iso-C14:0 CoA  (cytosol)

42. fatty-acid--CoA ligase (anteiso-C15:0), EC 6.2.1.3
   ATP + CoA + fa4 → PPi + AMP + Anteiso-C15:0 CoA  (cytosol)

43. fatty-acid--CoA ligase (Iso-C15:0), EC 6.2.1.3
   ATP + CoA + fa3 → PPi + AMP + Iso-C15:0 CoA  (cytosol)

44. fatty-acid--CoA ligase (Iso-C16:0), EC 6.2.1.3
   ATP + CoA + fa6 → PPi + AMP + Iso-C16:0 CoA  (cytosol)

45. fatty-acid--CoA ligase (Iso-C17:0), EC 6.2.1.3
   ATP + CoA + fa11 → PPi + AMP + Iso-C17:0 CoA  (cytosol)

46. Icosanoyl-CoA hydrolase, EC 3.1.2.2
   H2O + Icosanoyl-CoA → 2 H+ + CoA + Arachidic acid  (cytosol)

47. Oleoyl-CoA hydrolase, EC 3.1.2.2
   H2O + Oleoyl-CoA → H+ + CoA + Oleate  (cytosol)

48. acyl coa transferase (c18:1(c9)), EC 6.2.1.3
   ATP + CoA + Oleate → PPi + H+ + AMP + cis-octadec-9-enoyl-coa  (cytosol)

49. Linoleoyl-CoA hydrolase, EC 3.1.2.2
   H2O + Linoleoyl-CoA → 2 H+ + CoA + Linoleate  (cytosol)

50. rxn11713, EC 3.1.2.2
   H2O + alpha-Linolenoyl-CoA → 2 H+ + CoA + Linolenate  (cytosol)

51. rxn11714, EC 3.1.2.2
   H2O + (5Z,8Z,11Z,14Z,17Z)-Icosapentaenoyl-CoA → 2 H+ + CoA + Eicosapentaenoic acid  (cytosol)

52. rxn11715, EC 3.1.2.2
   H2O + (4Z,7Z,10Z,13Z,16Z,19Z)-Docosahexaenoyl-CoA → 2 H+ + CoA + Docosahexaenoic acid  (cytosol)

53. rxn11716, EC 3.1.2.2
   H2O + gamma-Linolenoyl-CoA → 2 H+ + CoA + Gamolenic acid  (cytosol)

54. rxn11717, EC 3.1.2.2
   H2O + 8,11,14-Icosatrienoyl-CoA → 2 H+ + CoA + 8,11,14-Icosatrienoate  (cytosol)

55. rxn11718, EC 3.1.2.2
   H2O + Arachidonyl-CoA → 2 H+ + CoA + Arachidonate  (cytosol)

Genes: NC_019748_1_243890_245572, NC_019748_1_2945471_2947585, NC_019748_1_245794_247245

Subsystem: suberin monomers biosynthesis